Pyrimidine catabolism in an organism or community that the file does not name
Subsystem of NT5026 (franciscozorrilla/melanie_screen_GEMs), a genome-scale metabolic model of an organism or community that the file does not name. It holds 3 reactions and 4 genes.
The model file names no subsystems; reactions are grouped by the subsystem or pathway that their identifiers have in BiGG, VMH, KEGG or MetaCyc, so a group may be only a fragment of its pathway.

- 5,6-dihydrouracil + H2O => H+ + N-Carbamoyl-beta-alanine in the cytosol. Dihydropyrimidinase (5,6-dihydrouracil) (EC 3.5.2.2), encoded by NZ_CP022464_2_3468 or NZ_CP022464_2_832.
- 2 H+ + H2O + N-Carbamoyl-beta-alanine => Beta-Alanine + CO2 + Ammonium in the cytosol. B-ureidopropionase (EC 3.5.1.6), encoded by NZ_CP022464_2_1035.
- 5,6-dihydrouracil + Nicotinamide adenine dinucleotide phosphate <=> H+ + Nicotinamide adenine dinucleotide phosphate - reduced + Uracil in the cytosol. Dihydrouracil dehydrogenase (NADP) (EC 1.3.1.2), encoded by NZ_CP022464_2_3820.